Transport, Inner Membrane in Clostridium dakarense FF1
Subsystem of EMBL GEMs Clostridium dakarense FF1, a genome-scale metabolic model of Clostridium dakarense FF1. It holds 90 reactions and 34 genes.
The model file names no subsystems; reactions are grouped by the subsystem or pathway that their identifiers have in BiGG, VMH, KEGG or MetaCyc, so a group may be only a fragment of its pathway.

1. 1,2 diacylglycerol transport via flipping (periplasm to cytoplasm, n-C12:0)
   1,2-Diacyl-sn-glycerol (didodecanoyl, n-C12:0) [periplasm] → 1,2-Diacyl-sn-glycerol (didodecanoyl, n-C12:0) [cytosol]

2. 1,2 diacylglycerol transport via flipping (periplasm to cytoplasm, n-C14:0)
   1,2-Diacyl-sn-glycerol (ditetradecanoyl, n-C14:0) [periplasm] → 1,2-Diacyl-sn-glycerol (ditetradecanoyl, n-C14:0) [cytosol]

3. 1,2 diacylglycerol transport via flipping (periplasm to cytoplasm, n-C16:0)
   1,2-Diacyl-sn-glycerol (dihexadecanoyl, n-C16:0) [periplasm] → 1,2-Diacyl-sn-glycerol (dihexadecanoyl, n-C16:0) [cytosol]

4. 1,2 diacylglycerol transport via flipping (periplasm to cytoplasm, n-C16:1)
   1,2-Diacyl-sn-glycerol (dihexadec-9-enoyl, n-C16:1) [periplasm] → 1,2-Diacyl-sn-glycerol (dihexadec-9-enoyl, n-C16:1) [cytosol]

5. 1,2 diacylglycerol transport via flipping (periplasm to cytoplasm, n-C18:0)
   1,2-Diacyl-sn-glycerol (dioctadecanoyl, n-C18:0) [periplasm] → 1,2-Diacyl-sn-glycerol (dioctadecanoyl, n-C18:0) [cytosol]

6. 1,2 diacylglycerol transport via flipping (periplasm to cytoplasm, n-C18:1)
   1,2-Diacyl-sn-glycerol (dioctadec-11-enoyl, n-C18:1) [periplasm] → 1,2-Diacyl-sn-glycerol (dioctadec-11-enoyl, n-C18:1) [cytosol]

7. (S)-Propane-1,2-diol facilitated transport (periplasm)
   (S)-Propane-1,2-diol [periplasm] ⇌ (S)-Propane-1,2-diol [cytosol]
   Genes: WP_071162440.1

8. 1,3-propanediol transporter (facilitated diffusion, periplasm)
   1,3-Propanediol [periplasm] ⇌ 1,3-Propanediol [cytosol]

9. 2-Acyl-sn-glycero-3-phosphoethanolamine (n-C12:0) transporter via facilitated diffusion (periplasm)
   2-Acyl-sn-glycero-3-phosphoethanolamine (n-C12:0) [periplasm] → 2-Acyl-sn-glycero-3-phosphoethanolamine (n-C12:0) [cytosol]

10. 2-Acyl-sn-glycero-3-phosphoethanolamine (n-C14:0) transporter via facilitated diffusion (periplasm)
   2-Acyl-sn-glycero-3-phosphoethanolamine (n-C14:0) [periplasm] → 2-Acyl-sn-glycero-3-phosphoethanolamine (n-C14:0) [cytosol]

11. 2-Acyl-sn-glycero-3-phosphoethanolamine (n-C14:1) transporter via facilitated diffusion (periplasm)
   2-Acyl-sn-glycero-3-phosphoethanolamine (n-C14:1) [periplasm] → 2-Acyl-sn-glycero-3-phosphoethanolamine (n-C14:1) [cytosol]

12. 2-Acyl-sn-glycero-3-phosphoethanolamine (n-C16:0) transporter via facilitated diffusion (periplasm)
   2-Acyl-sn-glycero-3-phosphoethanolamine (n-C16:0) [periplasm] → 2-Acyl-sn-glycero-3-phosphoethanolamine (n-C16:0) [cytosol]

13. 2-Acyl-sn-glycero-3-phosphoethanolamine (n-C16:1) transporter via facilitated diffusion (periplasm)
   2-Acyl-sn-glycero-3-phosphoethanolamine (n-C16:1) [periplasm] → 2-Acyl-sn-glycero-3-phosphoethanolamine (n-C16:1) [cytosol]

14. 2-Acyl-sn-glycero-3-phosphoethanolamine (n-C18:0) transporter via facilitated diffusion (periplasm)
   2-Acyl-sn-glycero-3-phosphoethanolamine (n-C18:0) [periplasm] → 2-Acyl-sn-glycero-3-phosphoethanolamine (n-C18:0) [cytosol]

15. 2-Acyl-sn-glycero-3-phosphoglycerol (n-C12:0) transporter via facilitated diffusion (periplasm)
   2-Acyl-sn-glycero-3-phosphoglycerol (n-C12:0) [periplasm] → 2-Acyl-sn-glycero-3-phosphoglycerol (n-C12:0) [cytosol]

16. 2-Acyl-sn-glycero-3-phosphoglycerol (n-C14:0) transporter via facilitated diffusion (periplasm)
   2-Acyl-sn-glycero-3-phosphoglycerol (n-C14:0) [periplasm] → 2-Acyl-sn-glycero-3-phosphoglycerol (n-C14:0) [cytosol]

17. 2-Acyl-sn-glycero-3-phosphoglycerol (n-C16:0) transporter via facilitated diffusion (periplasm)
   2-Acyl-sn-glycero-3-phosphoglycerol (n-C16:0) [periplasm] → 2-Acyl-sn-glycero-3-phosphoglycerol (n-C16:0) [cytosol]

18. 2-Acyl-sn-glycero-3-phosphoglycerol (n-C16:1) transporter via facilitated diffusion (periplasm)
   2-Acyl-sn-glycero-3-phosphoglycerol (n-C16:1) [periplasm] → 2-Acyl-sn-glycero-3-phosphoglycerol (n-C16:1) [cytosol]

19. 2-oxobutanoate transport out via proton symport (periplasm)
   2-Oxobutanoate [cytosol] + H+ [cytosol] → H+ [periplasm] + 2-Oxobutanoate [periplasm]

20. 4 hydroxyphenylacetate transport in via proton symport periplasm
   H+ [periplasm] + 4-Hydroxyphenylacetate [periplasm] → H+ [cytosol] + 4-Hydroxyphenylacetate [cytosol]
   Genes: WP_042277837.1

21. Acetoacetate transport via proton symport  (periplasm)
   Acetoacetate [periplasm] + H+ [periplasm] ⇌ Acetoacetate [cytosol] + H+ [cytosol]
   Genes: WP_042277108.1

22. Adenine transport via proton symport (reversible) (periplasm)
   Adenine [periplasm] + H+ [periplasm] ⇌ Adenine [cytosol] + H+ [cytosol]
   Genes: WP_042277398.1 or WP_042277705.1

23. Adenosine transport in via proton symport (periplasm)
   Adenosine [periplasm] + H+ [periplasm] ⇌ Adenosine [cytosol] + H+ [cytosol]

24. L-aspartate transport in via proton symport (periplasm)
   L-Aspartate [periplasm] + H+ [periplasm] → L-Aspartate [cytosol] + H+ [cytosol]
   Genes: WP_042275407.1 or WP_081712306.1

25. Butyrate transport via proton symport, reversible (periplasm)
   Butyrate (n-C4:0) [periplasm] + H+ [periplasm] ⇌ Butyrate (n-C4:0) [cytosol] + H+ [cytosol]
   Genes: WP_042277108.1

26. Cellobiose transport via PEPPyr PTS
   Phosphoenolpyruvate [cytosol] + Cellobiose [extracellular space] → Pyruvate [cytosol] + 6pgg c [cytosol]
   Genes: (WP_042271373.1 and WP_042271376.1 and WP_042277835.1) or (WP_042271373.1 and WP_042271376.1 and WP_042273315.1 and WP_042277830.1 and WP_042277835.1)

27. CO2 transporter via diffusion (periplasm)
   CO2 [periplasm] ⇌ CO2 [cytosol]
   Genes: none (spontaneous)

28. Cytosine transport in via proton symport (periplasm)
   Cytosine [periplasm] + H+ [periplasm] → Cytosine [cytosol] + H+ [cytosol]
   Genes: WP_042273123.1

29. 2-dehydro-3-deoxy-D-gluconate transport via proton symport, reversible (periplasm)
   2-Dehydro-3-deoxy-D-gluconate [periplasm] + H+ [periplasm] ⇌ 2-Dehydro-3-deoxy-D-gluconate [cytosol] + H+ [cytosol]
   Genes: WP_042273369.1

30. Ethanol reversible transport via diffusion (periplasm)
   Ethanol [periplasm] ⇌ Ethanol [cytosol]
   Genes: none (spontaneous)

31. Fatty-acid--CoA ligase (isovalerate transport via vectoral Co-A coupling)
   ATP [cytosol] + CoA [cytosol] + H+ [periplasm] + 3-Methylbutanoic acid [periplasm] → AMP [cytosol] + H+ [cytosol] + Diphosphate [cytosol] + Isovaleryl-CoA [cytosol]

32. Formaldehyde transport via diffusion (periplasm)
   Formaldehyde [periplasm] ⇌ Formaldehyde [cytosol]
   Genes: none (spontaneous)

33. Iron (II) transport via ABC system (GTP) (periplasm)
   GTP [cytosol] + H2O [cytosol] + Fe2+ [periplasm] → Fe2+ [cytosol] + GDP [cytosol] + H+ [cytosol] + Phosphate [cytosol]
   Genes: WP_042275588.1

34. Iron (III) transport via ABC system (GTP) (periplasm)
   GTP [cytosol] + H2O [cytosol] + Fe3+ [periplasm] → Fe3+ [cytosol] + GDP [cytosol] + H+ [cytosol] + Phosphate [cytosol]
   Genes: WP_042275588.1

35. Sn-glycerol-3-phosphoglycerol transport via ABC system (periplasm)
   ATP [cytosol] + H2O [cytosol] + Glycerophosphoglycerol [periplasm] → ADP [cytosol] + Glycerophosphoglycerol [cytosol] + H+ [cytosol] + Phosphate [cytosol]

36. D-galactose transport via ABC system (periplasm), EC 3.6.3.17
   ATP [cytosol] + H2O [cytosol] + D-Galactose [periplasm] → ADP [cytosol] + D-Galactose [cytosol] + H+ [cytosol] + Phosphate [cytosol]
   Genes: WP_042272945.1 and WP_042272947.1 and WP_042272949.1

37. D-glucose transport via ABC system (periplasm), EC 3.6.3.17
   ATP [cytosol] + H2O [cytosol] + D-Glucose [periplasm] → ADP [cytosol] + D-Glucose [cytosol] + H+ [cytosol] + Phosphate [cytosol]
   Genes: WP_042272945.1 and WP_042272947.1 and WP_042272949.1

38. D-gluconate transport via proton symport, reversible (periplasm)
   D-Gluconate [periplasm] + H+ [periplasm] ⇌ D-Gluconate [cytosol] + H+ [cytosol]
   Genes: WP_042276209.1

39. L-glutamate transport via proton symport, reversible (periplasm)
   L-Glutamate [periplasm] + H+ [periplasm] ⇌ L-Glutamate [cytosol] + H+ [cytosol]
   Genes: WP_042275407.1 or WP_081712306.1

40. Na+/glutamate symport (periplasm)
   L-Glutamate [periplasm] + Sodium [periplasm] → L-Glutamate [cytosol] + Sodium [cytosol]
   Genes: WP_042273581.1

41. Glyceraldehyde facilitated diffusion (periplasm)
   D-Glyceraldehyde [periplasm] ⇌ D-Glyceraldehyde [cytosol]
   Genes: WP_071162440.1

42. Glycerol transport via channel (periplasm)
   Glycerol [cytosol] ⇌ Glycerol [periplasm]
   Genes: WP_071162440.1 (can also be spontaneous)

43. Guanine transport in via proton symport (periplasm)
   Guanine [periplasm] + H+ [periplasm] → Guanine [cytosol] + H+ [cytosol]
   Genes: WP_052356652.1

44. H2O transport via diffusion (periplasm)
   H2O [periplasm] ⇌ H2O [cytosol]
   Genes: none (spontaneous)

45. Hydrogen transport diffusion (periplasm)
   H2 [periplasm] ⇌ H2 [cytosol]
   Genes: none (spontaneous)

46. Hexanoate transport via proton symport, reversible (periplasm)
   H+ [periplasm] + Hexanoate (n-C6:0) [periplasm] ⇌ H+ [cytosol] + Hexanoate (n-C6:0) [cytosol]
   Genes: WP_042277108.1

47. Hypoxanthine transport in via proton symport (periplasm)
   H+ [periplasm] + Hypoxanthine [periplasm] → H+ [cytosol] + Hypoxanthine [cytosol]
   Genes: WP_052356652.1

48. L-idonate transport via proton symport, reversible (periplasm), EC 3.6.3
   H+ [periplasm] + L-Idonate [periplasm] ⇌ H+ [cytosol] + L-Idonate [cytosol]
   Genes: WP_042276209.1

49. Methanol reversible transport via diffusion (periplasm)
   Methanol [periplasm] ⇌ Methanol [cytosol]
   Genes: none (spontaneous)

50. Nitrogen exchange, diffusion (periplasm)
   Nitrogen [periplasm] ⇌ Nitrogen [cytosol]

51. Oxalate:Formate antiporter (periplasm)
   Formate [cytosol] + Oxalate [periplasm] ⇌ Oxalate [cytosol] + Formate [periplasm]

52. Phosphatidate transport via ABC system (n-C12:0, periplasm)
   ATP [cytosol] + H2O [cytosol] + 1,2-didodecanoyl-sn-glycerol 3-phosphate [cytosol] → ADP [cytosol] + H+ [cytosol] + Phosphate [cytosol] + 1,2-didodecanoyl-sn-glycerol 3-phosphate [periplasm]
   Genes: WP_042275770.1

53. Phosphatidate transport via ABC system (n-C14:0, periplasm)
   ATP [cytosol] + H2O [cytosol] + 1,2-ditetradecanoyl-sn-glycerol 3-phosphate [cytosol] → ADP [cytosol] + H+ [cytosol] + Phosphate [cytosol] + 1,2-ditetradecanoyl-sn-glycerol 3-phosphate [periplasm]
   Genes: WP_042275770.1

54. Phosphatidate transport via ABC system (n-C16:0, periplasm)
   ATP [cytosol] + H2O [cytosol] + 1,2-dihexadecanoyl-sn-glycerol 3-phosphate [cytosol] → ADP [cytosol] + H+ [cytosol] + Phosphate [cytosol] + 1,2-dihexadecanoyl-sn-glycerol 3-phosphate [periplasm]
   Genes: WP_042275770.1

55. Phosphatidate transport via ABC system (n-C16:1, periplasm)
   ATP [cytosol] + H2O [cytosol] + 1,2-dihexadec-9-enoyl-sn-glycerol 3-phosphate [cytosol] → ADP [cytosol] + H+ [cytosol] + Phosphate [cytosol] + 1,2-dihexadec-9-enoyl-sn-glycerol 3-phosphate [periplasm]
   Genes: WP_042275770.1

56. Phosphatidate transport via ABC system (n-C18:0, periplasm)
   ATP [cytosol] + H2O [cytosol] + 1,2-dioctadecanoyl-sn-glycerol 3-phosphate [cytosol] → ADP [cytosol] + H+ [cytosol] + Phosphate [cytosol] + 1,2-dioctadecanoyl-sn-glycerol 3-phosphate [periplasm]
   Genes: WP_042275770.1

57. Phosphatidate transport via ABC system (n-C18:1, periplasm)
   ATP [cytosol] + H2O [cytosol] + 1,2-dioctadec-11-enoyl-sn-glycerol 3-phosphate [cytosol] → ADP [cytosol] + H+ [cytosol] + Phosphate [cytosol] + 1,2-dioctadec-11-enoyl-sn-glycerol 3-phosphate [periplasm]
   Genes: WP_042275770.1

58. Phosphatidylethanolamine transport via ABC system (n-C12:0, periplasm)
   ATP [cytosol] + H2O [cytosol] + Phosphatidylethanolamine (didodecanoyl, n-C12:0) [cytosol] → ADP [cytosol] + H+ [cytosol] + Phosphate [cytosol] + Phosphatidylethanolamine (didodecanoyl, n-C12:0) [periplasm]
   Genes: WP_042275770.1

59. Phosphatidylethanolamine transport via ABC system (n-C14:0, periplasm)
   ATP [cytosol] + H2O [cytosol] + Phosphatidylethanolamine (ditetradecanoyl, n-C14:0) [cytosol] → ADP [cytosol] + H+ [cytosol] + Phosphate [cytosol] + Phosphatidylethanolamine (ditetradecanoyl, n-C14:0) [periplasm]
   Genes: WP_042275770.1

60. Phosphatidylethanolamine transport via ABC system (n-C14:1, periplasm)
   ATP [cytosol] + H2O [cytosol] + Phosphatidylethanolamine (ditetradec-7-enoyl, n-C14:1) [cytosol] → ADP [cytosol] + H+ [cytosol] + Phosphate [cytosol] + Phosphatidylethanolamine (ditetradec-7-enoyl, n-C14:1) [periplasm]
   Genes: WP_042275770.1

61. Phosphatidylethanolamine transport via ABC system (n-C16:0, periplasm)
   ATP [cytosol] + H2O [cytosol] + Phosphatidylethanolamine (dihexadecanoyl, n-C16:0) [cytosol] → ADP [cytosol] + H+ [cytosol] + Phosphate [cytosol] + Phosphatidylethanolamine (dihexadecanoyl, n-C16:0) [periplasm]
   Genes: WP_042275770.1

62. Phosphatidylethanolamine transport via ABC system (n-C16:1, periplasm)
   ATP [cytosol] + H2O [cytosol] + Phosphatidylethanolamine (dihexadec-9enoyl, n-C16:1) [cytosol] → ADP [cytosol] + H+ [cytosol] + Phosphate [cytosol] + Phosphatidylethanolamine (dihexadec-9enoyl, n-C16:1) [periplasm]
   Genes: WP_042275770.1

63. Phosphatidylethanolamine transport via ABC system (n-C18:0, periplasm)
   ATP [cytosol] + H2O [cytosol] + Phosphatidylethanolamine (dioctadecanoyl, n-C18:0) [cytosol] → ADP [cytosol] + H+ [cytosol] + Phosphate [cytosol] + Phosphatidylethanolamine (dioctadecanoyl, n-C18:0) [periplasm]
   Genes: WP_042275770.1

64. Phosphatidylglycerol transport via ABC system (n-C12:0, periplasm)
   ATP [cytosol] + H2O [cytosol] + Phosphatidylglycerol (didodecanoyl, n-C12:0) [cytosol] → ADP [cytosol] + H+ [cytosol] + Phosphate [cytosol] + Phosphatidylglycerol (didodecanoyl, n-C12:0) [periplasm]
   Genes: WP_042275770.1

65. Phosphatidylglycerol transport via ABC system (n-C14:0, periplasm)
   ATP [cytosol] + H2O [cytosol] + Phosphatidylglycerol (ditetradecanoyl, n-C14:0) [cytosol] → ADP [cytosol] + H+ [cytosol] + Phosphate [cytosol] + Phosphatidylglycerol (ditetradecanoyl, n-C14:0) [periplasm]
   Genes: WP_042275770.1

66. Phosphatidylglycerol transport via ABC system (n-C16:0, periplasm)
   ATP [cytosol] + H2O [cytosol] + Phosphatidylglycerol (dihexadecanoyl, n-C16:0) [cytosol] → ADP [cytosol] + H+ [cytosol] + Phosphate [cytosol] + Phosphatidylglycerol (dihexadecanoyl, n-C16:0) [periplasm]
   Genes: WP_042275770.1

67. Phosphatidylglycerol transport via ABC system (n-C18:0, periplasm)
   ATP [cytosol] + H2O [cytosol] + Phosphatidylglycerol (dioctadecanoyl, n-C18:0) [cytosol] → ADP [cytosol] + H+ [cytosol] + Phosphate [cytosol] + Phosphatidylglycerol (dioctadecanoyl, n-C18:0) [periplasm]
   Genes: WP_042275770.1

68. Phosphatidylglycerol transport via ABC system (n-C18:1, periplasm)
   ATP [cytosol] + H2O [cytosol] + Phosphatidylglycerol (dioctadec-11-enoyl, n-C18:1) [cytosol] → ADP [cytosol] + H+ [cytosol] + Phosphate [cytosol] + Phosphatidylglycerol (dioctadec-11-enoyl, n-C18:1) [periplasm]
   Genes: WP_042275770.1

69. Phosphatidylglycerophosphate transport via ABC system (n-C12:0, periplasm)
   ATP [cytosol] + H2O [cytosol] + Phosphatidylglycerophosphate (didodecanoyl, n-C12:0) [cytosol] → ADP [cytosol] + H+ [cytosol] + Phosphate [cytosol] + Phosphatidylglycerophosphate (didodecanoyl, n-C12:0) [periplasm]
   Genes: WP_042275770.1

70. Phosphatidylglycerophosphate transport via ABC system (n-C14:0, periplasm)
   ATP [cytosol] + H2O [cytosol] + Phosphatidylglycerophosphate (ditetradecanoyl, n-C14:0) [cytosol] → ADP [cytosol] + H+ [cytosol] + Phosphate [cytosol] + Phosphatidylglycerophosphate (ditetradecanoyl, n-C14:0) [periplasm]
   Genes: WP_042275770.1

71. Phosphatidylglycerophosphate transport via ABC system (n-C16:0, periplasm)
   ATP [cytosol] + H2O [cytosol] + Phosphatidylglycerophosphate (dihexadecanoyl, n-C16:0) [cytosol] → ADP [cytosol] + H+ [cytosol] + Phosphate [cytosol] + Phosphatidylglycerophosphate (dihexadecanoyl, n-C16:0) [periplasm]
   Genes: WP_042275770.1

72. Phosphatidylglycerophosphate transport via ABC system (n-C16:1, periplasm)
   ATP [cytosol] + H2O [cytosol] + Phosphatidylglycerophosphate (dihexadec-9-enoyl, n-C16:1) [cytosol] → ADP [cytosol] + H+ [cytosol] + Phosphate [cytosol] + Phosphatidylglycerophosphate (dihexadec-9-enoyl, n-C16:1) [periplasm]
   Genes: WP_042275770.1

73. Phosphatidylglycerophosphate transport via ABC system (n-C18:0, periplasm)
   ATP [cytosol] + H2O [cytosol] + Phosphatidylglycerophosphate (dioctadecanoyl, n-C18:0) [cytosol] → ADP [cytosol] + H+ [cytosol] + Phosphate [cytosol] + Phosphatidylglycerophosphate (dioctadecanoyl, n-C18:0) [periplasm]
   Genes: WP_042275770.1

74. Phosphatidylglycerophosphate transport via ABC system (n-C18:1, periplasm)
   ATP [cytosol] + H2O [cytosol] + Phosphatidylglycerophosphate (dioctadec-11-enoyl, n-C18:1) [cytosol] → ADP [cytosol] + H+ [cytosol] + Phosphate [cytosol] + Phosphatidylglycerophosphate (dioctadec-11-enoyl, n-C18:1) [periplasm]
   Genes: WP_042275770.1

75. Pantothenate sodium symporter (periplasm)
   Sodium [periplasm] + (R)-Pantothenate [periplasm] → Sodium [cytosol] + (R)-Pantothenate [cytosol]
   Genes: WP_042274919.1

76. Na+/Propionate symporter (periplasm)
   Sodium [periplasm] + Propionate (n-C3:0) [periplasm] → Sodium [cytosol] + Propionate (n-C3:0) [cytosol]
   Genes: WP_042273117.1

77. Na+/Proline-L symporter (periplasm)
   Sodium [periplasm] + L-Proline [periplasm] → Sodium [cytosol] + L-Proline [cytosol]
   Genes: WP_042273117.1

78. Putrescine transport via ABC system (periplasm), EC 3.6.3.31
   ATP [cytosol] + H2O [cytosol] + Putrescine [periplasm] → ADP [cytosol] + H+ [cytosol] + Phosphate [cytosol] + Putrescine [cytosol]
   Genes: WP_042276568.1

79. D-ribose transport via ABC system (periplasm), EC 3.6.3.17
   ATP [cytosol] + H2O [cytosol] + D-Ribose [periplasm] → ADP [cytosol] + H+ [cytosol] + Phosphate [cytosol] + D-Ribose [cytosol]
   Genes: WP_042273481.1 and WP_042273482.1 and WP_042273483.1 and WP_042273547.1

80. L-serine via sodium symport (periplasm)
   Sodium [periplasm] + L-Serine [periplasm] → Sodium [cytosol] + L-Serine [cytosol]
   Genes: WP_042272204.1

81. Sucrose transport via PEP:Pyr  (periplasm)
   Phosphoenolpyruvate [cytosol] + Sucrose [periplasm] → Pyruvate [cytosol] + Sucrose 6-phosphate [cytosol]
   Genes: WP_052356486.1

82. L-threonine reversible transport via proton symport (periplasm)
   H+ [periplasm] + L-Threonine [periplasm] ⇌ H+ [cytosol] + L-Threonine [cytosol]

83. L-threonine  via sodium symport (periplasm)
   Sodium [periplasm] + L-Threonine [periplasm] → Sodium [cytosol] + L-Threonine [cytosol]
   Genes: WP_042272204.1

84. L-tyrosine reversible transport via proton symport (periplasm)
   H+ [periplasm] + L-Tyrosine [periplasm] ⇌ H+ [cytosol] + L-Tyrosine [cytosol]
   Genes: WP_042277439.1

85. Urea transport via facilitate diffusion (periplasm)
   Urea [periplasm] ⇌ Urea [cytosol]
   Genes: WP_071162440.1

86. Uridine transport in via proton symport (periplasm)
   H+ [periplasm] + Uridine [periplasm] ⇌ H+ [cytosol] + Uridine [cytosol]

87. D-arabinose transport via proton symport (periplasm)
   H+ [periplasm] + D Arabinose [periplasm] → H+ [cytosol] + D Arabinose [cytosol]

88. D-arabinose transport via proton antiport (periplasm)
   H+ [periplasm] + D Arabinose [cytosol] → H+ [cytosol] + D Arabinose [periplasm]
   Genes: WP_042273478.1

89. Glutathione export via ABC system (cytoplasm to periplasm)
   ATP [cytosol] + Reduced glutathione [cytosol] + H2O [cytosol] → ADP [cytosol] + H+ [cytosol] + Phosphate [cytosol] + Reduced glutathione [periplasm]
   Genes: WP_042273453.1

90. Reduced glutathione via ABC system (periplasm)
   ATP [cytosol] + H2O [cytosol] + Reduced glutathione [periplasm] → ADP [cytosol] + Reduced glutathione [cytosol] + H+ [cytosol] + Phosphate [cytosol]

Genes: WP_071162440.1, WP_042277837.1, WP_042277108.1, WP_042277398.1, WP_042277705.1, WP_042275407.1, WP_081712306.1, WP_042271373.1, WP_042271376.1, WP_042277835.1, WP_042273315.1, WP_042277830.1, WP_042273123.1, WP_042273478.1, WP_042273369.1, WP_042275588.1, WP_042272945.1, WP_042272947.1, WP_042272949.1, WP_042276209.1, WP_042273581.1, WP_042273453.1, WP_052356652.1, WP_042275770.1, WP_042274919.1, WP_042273117.1, WP_042276568.1, WP_042273481.1, WP_042273482.1, WP_042273483.1, WP_042273547.1, WP_042272204.1, WP_052356486.1, WP_042277439.1